Cardiolipin Biosynthesis CL(22:6(4Z,7Z,10Z,13Z,16Z,19Z)/20:4(5Z,8Z,11Z,14Z)/16:1(9Z)/18:1(9Z)) (SMP0337131)

Organism: Mus musculus
Category: Metabolite Pathway / Metabolic

Summary:
Cardiolipin (CL) is an important component of the inner mitochondrial membrane where it constitutes about 20% of the total lipid composition. It is essential for the optimal function of numerous enzymes that are involved in mitochondrial energy metabolism (Wikipedia). Cardiolipin biosynthesis occurs mainly in the mitochondria, but there also exists an alternative synthesis route for CDP-diacylglycerol that takes place in the endoplasmic reticulum. This second route may supplement this pathway. All membrane-localized enzymes are coloured dark green in the image. First, dihydroxyacetone phosphate (or glycerone phosphate) from glycolysis is used by the cytosolic enzyme glycerol-3-phosphate dehydrogenase [NAD(+)] to synthesize sn-glycerol 3-phosphate. Second, the mitochondrial outer membrane enzyme glycerol-3-phosphate acyltransferase esterifies an acyl-group to the sn-1 position of sn-glycerol 3-phosphate to form 1-acyl-sn-glycerol 3-phosphate (lysophosphatidic acid or LPA). Third, the enzyme 1-acyl-sn-glycerol-3-phosphate acyltransferase converts LPA into phosphatidic acid (PA or 1,2-diacyl-sn-glycerol 3-phosphate) by esterifying an acyl-group to the sn-2 position of the glycerol backbone. PA is then transferred to the inner mitochondrial membrane to continue cardiolipin synthesis. Fourth, magnesium-dependent phosphatidate cytidylyltransferase catalyzes the conversion of PA into CDP-diacylglycerol. Fifth, CDP-diacylglycerol--glycerol-3-phosphate 3-phosphatidyltransferase synthesizes phosphatidylglycerophosphate (PGP). Sixth, phosphatidylglycerophosphatase and protein-tyrosine phosphatase dephosphorylates PGP to form phosphatidylglycerol (PG). Last, cardiolipin synthase catalyzes the synthesis of cardiolipin by transferring a phosphatidyl group from a second CDP-diacylglycerol to PG. It requires a divalent metal cation cofactor.

References:
PMID 3027100, PMID 3755721, PMID 3015943, PMID 1721057, PMID 16682971, PMID 16141072